AGORA2 Helicobacter pylori GAM252T: Glycerophospholipid metabolism (part 2 of 2)
Organism: Helicobacter pylori GAM252T
148 reactions and 33 genes.
Reactions are grouped by the subsystem they have in other AGORA2 strains.

- CDP-1,2-dianteisopentadecanoylglycerol (12-methyl-tetradecanoyl, anteiso-C15) + Glycerol 3-phosphate => CMP + H+ + Phosphatidylglycerophosphate (12-methyl-tetradecanoyl, anteiso-C15) in the cytoplasm. anteisopentadecanoyl-CDPdiacylglycerolsn-glycerol-3-phosphate 3-phosphatidyltransferase (EC 2.7.8.5), encoded by HMPREF1414_RS0102090 or WP_000866199.1.
- H2O + Phosphatidylglycerophosphate (12-methyl-tetradecanoyl, anteiso-C15) => Phosphatidylglycerol (12-methyl-tetradecanoyl, anteiso-C15) + phosphate in the cytoplasm. anteisopentadecanoyl-Phosphatidylglycerophosphate phosphohydrolase (EC 3.1.3.27), encoded by WP_001949302.1 or HMPREF1414_RS03345.
- CDP-1,2-dianteisopentadecanoylglycerol (12-methyl-tetradecanoyl, anteiso-C15) + L-serine => CMP + H+ + Phosphatidylserine (12-methyl-tetradecanoyl, anteiso-C15) in the cytoplasm. anteisopentadecanoyl-CDPdiacylglycerol-serine O-phosphatidyltransferase (EC 2.7.8.8), encoded by HMPREF1414_RS07070 or WP_001943164.1.
- H+ + Phosphatidylserine (12-methyl-tetradecanoyl, anteiso-C15) => CO2 + Phosphatidylethanolamine (12-methyl-tetradecanoyl, anteiso-C15) in the cytoplasm. anteisopentadecanoyl-phosphatidylserine decarboxylase (EC 4.1.1.65), encoded by WP_001949460.1.
- fa4coa,Anteiso-C15:0 CoA Anteisopentadecanoyl-CoA + Glycerol 3-phosphate + H+ => 1-anteisopentadecanoyl-sn-glycerol 3-phosphate (12-methyl-tetradecanoyl, anteiso-C15) + CoA in the cytoplasm. anteisopentadecanoyl-glycerol-3-phosphate O-acyltransferase (EC 2.3.1.15), encoded by WP_001877123.1 or (HMPREF1414_RS04995 and HMPREF1414_RS03550).
- 1-anteisoheptadecanoyl-sn-glycerol 3-phosphate (14-methyl-hexadecanoyl, anteiso-C17) + fa12coa,Anteiso-C17:0 CoA Anteisoheptadecanoyl-CoA => CoA + 1,2-dianteisoheptadecanoyl-sn-glycerol 3-phosphate (14-methyl-hexadecanoyl, anteiso-C17) in the cytoplasm. anteisoheptadecanoyl-1-acylglycerol-3-phosphate O-acyltransferase (EC 2.3.1.51), encoded by HMPREF1414_RS06100.
- CTP + H+ + 1,2-dianteisoheptadecanoyl-sn-glycerol 3-phosphate (14-methyl-hexadecanoyl, anteiso-C17) => CDP-1,2-dianteisoheptadecanoylglycerol (14-methyl-hexadecanoyl, anteiso-C17) + Diphosphate in the cytoplasm. anteisoheptadecanoyl-phosphatidate cytidylyltransferase (EC 2.7.7.41), encoded by WP_001949773.1 or HMPREF1414_RS03480 or HMPREF1414_RS10070.
- CDP-1,2-dianteisoheptadecanoylglycerol (14-methyl-hexadecanoyl, anteiso-C17) + Glycerol 3-phosphate => CMP + H+ + Phosphatidylglycerophosphate (14-methyl-hexadecanoyl, anteiso-C17) in the cytoplasm. anteisoheptadecanoyl-CDPdiacylglycerolsn-glycerol-3-phosphate 3-phosphatidyltransferase (EC 2.7.8.5), encoded by WP_000866199.1 or HMPREF1414_RS0102090.
- H2O + Phosphatidylglycerophosphate (14-methyl-hexadecanoyl, anteiso-C17) => Phosphatidylglycerol (14-methyl-hexadecanoyl, anteiso-C17) + phosphate in the cytoplasm. anteisoheptadecanoyl-Phosphatidylglycerophosphate phosphohydrolase (EC 3.1.3.27), encoded by HMPREF1414_RS03345 or WP_001949302.1.
- CDP-1,2-dianteisoheptadecanoylglycerol (14-methyl-hexadecanoyl, anteiso-C17) + L-serine => CMP + H+ + Phosphatidylserine (14-methyl-hexadecanoyl, anteiso-C17) in the cytoplasm. anteisoheptadecanoyl-CDPdiacylglycerol-serine O-phosphatidyltransferase (EC 2.7.8.8), encoded by WP_001943164.1 or HMPREF1414_RS07070.
- H+ + Phosphatidylserine (14-methyl-hexadecanoyl, anteiso-C17) => CO2 + Phosphatidylethanolamine (14-methyl-hexadecanoyl, anteiso-C17) in the cytoplasm. anteisoheptadecanoyl-phosphatidylserine decarboxylase (EC 4.1.1.65), encoded by WP_001949460.1.
- fa12coa,Anteiso-C17:0 CoA Anteisoheptadecanoyl-CoA + Glycerol 3-phosphate => 1-anteisoheptadecanoyl-sn-glycerol 3-phosphate (14-methyl-hexadecanoyl, anteiso-C17) + CoA in the cytoplasm. anteisoheptadecanoyl-glycerol-3-phosphate O-acyltransferase (EC 2.3.1.15), encoded by WP_001877123.1 or (HMPREF1414_RS04995 and HMPREF1414_RS03550).
- N-Acyl-L-amino acid + H2O <=> R total + H+ + L-2-Amino acid in the cytoplasm. N-Acyl-L-amino-acid amidohydrolase, encoded by WP_001949770.1.
- ATP + CoA + Pimelate => AMP + Pimeloyl-CoA + Diphosphate in the cytoplasm. 6-carboxyhexanoate-CoA ligase (EC 6.2.1.14), no gene assigned.
- Choline + NADP+ <=> betaine aldehyde + H+ + NADPH in the cytoplasm. Choline dehydrogenase (NADP), encoded by HMPREF1414_RS03960 or WP_025448456.1 or HMPREF1414_RS08020.
- 1,2-Diacyl-sn-glycerol (didodecanoyl, n-C12:0) + ATP => ADP + H+ + 1,2-didodecanoyl-sn-glycerol 3-phosphate in the cytoplasm. diacylglycerol kinase (n-C12:0) (EC 2.7.1.107), encoded by HMPREF1414_RS09640 or WP_001949169.1.
- CTP + H+ + 1,2-didodecanoyl-sn-glycerol 3-phosphate => CDP-1,2-didodecanoylglycerol + Diphosphate in the cytoplasm. CDP-diacylglycerol synthetase (n-C12:0) (EC 2.7.7.41), encoded by WP_001949773.1 or HMPREF1414_RS10070 or HMPREF1414_RS03480.
- CDP-1,2-didodecanoylglycerol + H2O => CMP + 2 H+ + 1,2-didodecanoyl-sn-glycerol 3-phosphate in the cytoplasm. CDP-Diacylglycerol pyrophostatase (n-C12:0) (EC 3.6.1.26), encoded by HMPREF1414_RS02675.
- CDP-1,2-didodecanoylglycerol + Glycerol 3-phosphate => CMP + H+ + Phosphatidylglycerophosphate (didodecanoyl, n-C12:0) in the cytoplasm. Phosphatidylglycerol synthase (n-C12:0) (EC 2.7.8.5), encoded by HMPREF1414_RS0102090 or WP_000866199.1.
- H2O + Phosphatidylglycerophosphate (didodecanoyl, n-C12:0) => Phosphatidylglycerol (didodecanoyl, n-C12:0) + phosphate in the cytoplasm. phosphatidylglycerol phosphate phosphatase (n-C14:0) (EC 3.1.3.27), encoded by HMPREF1414_RS03345 or WP_001949302.1.
- CDP-1,2-didodecanoylglycerol + L-serine => CMP + H+ + phosphatidylserine (didodecanoyl, n-C12:0) in the cytoplasm. Phosphatidylserine syntase (n-C12:0) (EC 2.7.8.8), encoded by WP_001943164.1 or HMPREF1414_RS07070.
- H+ + phosphatidylserine (didodecanoyl, n-C12:0) => CO2 + phosphatidylethanolamine (didodecanoyl, n-C12:0) in the cytoplasm. Phosphatidylserine decarboxylase (n-C12:0) (EC 4.1.1.65), encoded by WP_001949460.1.
- 1,2-Diacyl-sn-glycerol (ditetradecanoyl, n-C14:0) + ATP => ADP + H+ + 1,2-ditetradecanoyl-sn-glycerol 3-phosphate in the cytoplasm. diacylglycerol kinase (n-C14:0) (EC 2.7.1.107), encoded by HMPREF1414_RS09640 or WP_001949169.1.
- 1,2-Diacyl-sn-glycerol (ditetradec-7-enoyl, n-C14:1) + ATP => ADP + H+ + 1,2-ditetradec-7-enoyl-sn-glycerol 3-phosphate in the cytoplasm. diacylglycerol kinase (n-C14:1) (EC 2.7.1.107), encoded by HMPREF1414_RS09640 or WP_001949169.1.
- CTP + H+ + 1,2-ditetradec-7-enoyl-sn-glycerol 3-phosphate => CDP-1,2-ditetradec-7-enoylglycerol + Diphosphate in the cytoplasm. CDP-diacylglycerol synthetase (n-C14:1) (EC 2.7.7.41), encoded by WP_001949773.1 or HMPREF1414_RS03480 or HMPREF1414_RS10070.
- CDP-1,2-ditetradec-7-enoylglycerol + H2O => CMP + 2 H+ + 1,2-ditetradec-7-enoyl-sn-glycerol 3-phosphate in the cytoplasm. CDP-Diacylglycerol pyrophostatase (n-C14:1) (EC 3.6.1.26), encoded by HMPREF1414_RS02675.
- CDP-1,2-ditetradec-7-enoylglycerol + Glycerol 3-phosphate => CMP + H+ + Phosphatidylglycerophosphate (ditetradec-7-enoyl, n-C14:1) in the cytoplasm. Phosphatidylglycerol synthase (n-C14:1) (EC 2.7.8.5), encoded by HMPREF1414_RS0102090 or WP_000866199.1.
- H2O + Phosphatidylglycerophosphate (ditetradec-7-enoyl, n-C14:1) => Phosphatidylglycerol (ditetradec-7-enoyl, n-C14:1) + phosphate in the cytoplasm. phosphatidylglycerol phosphate phosphatase (n-C14:1) (EC 3.1.3.27), encoded by HMPREF1414_RS03345 or WP_001949302.1.
- CDP-1,2-ditetradec-7-enoylglycerol + L-serine => CMP + H+ + phosphatidylserine (ditetradec-7-enoyl, n-C14:1) in the cytoplasm. Phosphatidylserine syntase (n-C14:1) (EC 2.7.8.8), encoded by HMPREF1414_RS07070 or WP_001943164.1.
- H+ + phosphatidylserine (ditetradec-7-enoyl, n-C14:1) => CO2 + phosphatidylethanolamine (ditetradec-7-enoyl, n-C14:1) in the cytoplasm. Phosphatidylserine decarboxylase (n-C14:1) (EC 4.1.1.65), encoded by WP_001949460.1.
- 1,2-Diacyl-sn-glycerol (dihexadecanoyl, n-C16:0) + ATP => ADP + H+ + 1,2-dihexadecanoyl-sn-glycerol 3-phosphate in the cytoplasm. diacylglycerol kinase (n-C16:0) (EC 2.7.1.107), encoded by WP_001949169.1 or HMPREF1414_RS09640.
- 1,2-Diacyl-sn-glycerol (dihexadec-9-enoyl, n-C16:1) + ATP => ADP + H+ + 1,2-dihexadec-9-enoyl-sn-glycerol 3-phosphate in the cytoplasm. diacylglycerol kinase (n-C16:1) (EC 2.7.1.107), encoded by WP_001949169.1 or HMPREF1414_RS09640.
- CTP + H+ + 1,2-dihexadec-9-enoyl-sn-glycerol 3-phosphate => CDP-1,2-dihexadec-9-enoylglycerol + Diphosphate in the cytoplasm. CDP-diacylglycerol synthetase (n-C16:1) (EC 2.7.7.41), encoded by WP_001949773.1 or HMPREF1414_RS03480 or HMPREF1414_RS10070.
- CDP-1,2-dihexadec-9-enoylglycerol + H2O => CMP + 2 H+ + 1,2-dihexadec-9-enoyl-sn-glycerol 3-phosphate in the cytoplasm. CDP-Diacylglycerol pyrophostatase (n-C16:1) (EC 3.6.1.26), encoded by HMPREF1414_RS02675.
- CDP-1,2-dihexadec-9-enoylglycerol + Glycerol 3-phosphate => CMP + H+ + Phosphatidylglycerophosphate (dihexadec-9-enoyl, n-C16:1) in the cytoplasm. Phosphatidylglycerol synthase (n-C16:1) (EC 2.7.8.5), encoded by WP_000866199.1 or HMPREF1414_RS0102090.
- H2O + Phosphatidylglycerophosphate (dihexadec-9-enoyl, n-C16:1) => Phosphatidylglycerol (dihexadec-9-enoyl, n-C16:1) + phosphate in the cytoplasm. phosphatidylglycerol phosphate phosphatase (n-C16:1) (EC 3.1.3.27), encoded by WP_001949302.1 or HMPREF1414_RS03345.
- CDP-1,2-dihexadec-9-enoylglycerol + L-serine => CMP + H+ + phosphatidylserine (dihexadec-9-enoyl, n-C16:1) in the cytoplasm. Phosphatidylserine syntase (n-C16:1) (EC 2.7.8.8), encoded by HMPREF1414_RS07070 or WP_001943164.1.
- H+ + phosphatidylserine (dihexadec-9-enoyl, n-C16:1) => CO2 + phosphatidylethanolamine (dihexadec-9enoyl, n-C16:1) in the cytoplasm. Phosphatidylserine decarboxylase (n-C16:1) (EC 4.1.1.65), encoded by WP_001949460.1.
- 1,2-Diacyl-sn-glycerol (dioctadecanoyl, n-C18:0) + ATP => ADP + H+ + 1,2-dioctadecanoyl-sn-glycerol 3-phosphate in the cytoplasm. diacylglycerol kinase (n-C18:0) (EC 2.7.1.107), encoded by HMPREF1414_RS09640 or WP_001949169.1.
- 1,2-Diacyl-sn-glycerol (dioctadec-11-enoyl, n-C18:1) + ATP => ADP + H+ + 1,2-dioctadec-11-enoyl-sn-glycerol 3-phosphate in the cytoplasm. diacylglycerol kinase (n-C18:1) (EC 2.7.1.107), encoded by WP_001949169.1 or HMPREF1414_RS09640.
- CTP + H+ + 1,2-dioctadec-11-enoyl-sn-glycerol 3-phosphate => CDP-1,2-dioctadec-11-enoylglycerol + Diphosphate in the cytoplasm. CDP-diacylglycerol synthetase (n-C18:1) (EC 2.7.7.41), encoded by WP_001949773.1 or HMPREF1414_RS10070 or HMPREF1414_RS03480.
- CDP-1,2-dioctadec-11-enoylglycerol + H2O => CMP + 2 H+ + 1,2-dioctadec-11-enoyl-sn-glycerol 3-phosphate in the cytoplasm. CDP-Diacylglycerol pyrophostatase (n-C18:1) (EC 3.6.1.26), encoded by HMPREF1414_RS02675.
- CDP-1,2-dioctadec-11-enoylglycerol + Glycerol 3-phosphate => CMP + H+ + Phosphatidylglycerophosphate (dioctadec-11-enoyl, n-C18:1) in the cytoplasm. Phosphatidylglycerol synthase (n-C18:1) (EC 2.7.8.5), encoded by HMPREF1414_RS0102090 or WP_000866199.1.
- H2O + Phosphatidylglycerophosphate (dioctadec-11-enoyl, n-C18:1) => Phosphatidylglycerol (dioctadec-11-enoyl, n-C18:1) + phosphate in the cytoplasm. phosphatidylglycerol phosphate phosphatase (n-C18:1) (EC 3.1.3.27), encoded by WP_001949302.1 or HMPREF1414_RS03345.
- CDP-1,2-dioctadec-11-enoylglycerol + L-serine => CMP + H+ + phosphatidylserine (dioctadec-11-enoyl, n-C18:1) in the cytoplasm. Phosphatidylserine syntase (n-C18:1) (EC 2.7.8.8), encoded by WP_001943164.1 or HMPREF1414_RS07070.
- H+ + phosphatidylserine (dioctadec-11-enoyl, n-C18:1) => CO2 + phosphatidylethanolamine (dioctadec-11-enoyl, n-C18:1) in the cytoplasm. Phosphatidylserine decarboxylase (n-C18:1) (EC 4.1.1.65), encoded by WP_001949460.1.
- (2-Aminoethyl)phosphonate + CTP + H+ => CMP-2-aminoethylphosphonate + Diphosphate in the cytoplasm. Ethanolamine-Phosphate Cytidylyltransferase (EC 2.7.7.14), encoded by HMPREF1414_RS09765.
- Dodecanoyl-ACP (n-C12:0ACP) + Glycerol 3-phosphate => 1-acyl-sn-glycerol 3-phosphate(2-) + acyl carrier protein in the cytoplasm. glycerol-3-phosphate acyltransferase (C12:0) (EC 2.3.1.15), encoded by WP_001877123.1 or (HMPREF1414_RS03550 and HMPREF1414_RS04995).
- 1-acyl-sn-glycerol 3-phosphate(2-) + Dodecanoyl-ACP (n-C12:0ACP) => acyl carrier protein + 1,2-didodecanoyl-sn-glycerol 3-phosphate in the cytoplasm. 1-tetradecanoyl-sn-glycerol 3-phosphate O-acyltransferase (n-C12:0) (EC 2.3.1.51), encoded by HMPREF1414_RS06100.
- Glycerol 3-phosphate + Myristoyl-ACP (n-C14:0ACP) => 1-tetradecanoyl-sn-glycerol 3-phosphate + acyl carrier protein in the cytoplasm. glycerol-3-phosphate acyltransferase (C14:0) (EC 2.3.1.15), encoded by WP_001877123.1 or (HMPREF1414_RS04995 and HMPREF1414_RS03550).
- 1-tetradecanoyl-sn-glycerol 3-phosphate + Myristoyl-ACP (n-C14:0ACP) => acyl carrier protein + 1,2-ditetradecanoyl-sn-glycerol 3-phosphate in the cytoplasm. 1-tetradecanoyl-sn-glycerol 3-phosphate O-acyltransferase (n-C14:0) (EC 2.3.1.51), encoded by HMPREF1414_RS06100.
- Glycerol 3-phosphate + cis-tetradec-7-enoyl-[acyl-carrier protein] (n-C14:1) => 1-tetradec-7-enoyl-sn-glycerol 3-phosphate + acyl carrier protein in the cytoplasm. glycerol-3-phosphate acyltransferase (C14:1) (EC 2.3.1.15), encoded by WP_001877123.1 or (HMPREF1414_RS03550 and HMPREF1414_RS04995).
- 1-tetradec-7-enoyl-sn-glycerol 3-phosphate + cis-tetradec-7-enoyl-[acyl-carrier protein] (n-C14:1) => acyl carrier protein + 1,2-ditetradec-7-enoyl-sn-glycerol 3-phosphate in the cytoplasm. 1-tetradec-7-enoyl-sn-glycerol 3-phosphate O-acyltransferase (n-C14:1) (EC 2.3.1.51), encoded by HMPREF1414_RS06100.
- Glycerol 3-phosphate + Palmitoyl-ACP (n-C16:0ACP) => 1-hexadecanoyl-sn-glycerol 3-phosphate + acyl carrier protein in the cytoplasm. glycerol-3-phosphate acyltransferase (C16:0) (EC 2.3.1.15), encoded by WP_001877123.1 or (HMPREF1414_RS03550 and HMPREF1414_RS04995).
- 1-hexadecanoyl-sn-glycerol 3-phosphate + Palmitoyl-ACP (n-C16:0ACP) => acyl carrier protein + 1,2-dihexadecanoyl-sn-glycerol 3-phosphate in the cytoplasm. 1-hexadecanoyl-sn-glycerol 3-phosphate O-acyltransferase (n-C16:0) (EC 2.3.1.51), encoded by HMPREF1414_RS06100.
- Glycerol 3-phosphate + cis-hexadec-9-enoyl-[acyl-carrier protein] (n-C16:1) => 1-hexadec-9-enoyl-sn-glycerol 3-phosphate + acyl carrier protein in the cytoplasm. glycerol-3-phosphate acyltransferase (C16:1) (EC 2.3.1.15), encoded by WP_001877123.1 or (HMPREF1414_RS03550 and HMPREF1414_RS04995).
- 1-hexadec-9-enoyl-sn-glycerol 3-phosphate + cis-hexadec-9-enoyl-[acyl-carrier protein] (n-C16:1) => acyl carrier protein + 1,2-dihexadec-9-enoyl-sn-glycerol 3-phosphate in the cytoplasm. 1-hexadec-7-enoyl-sn-glycerol 3-phosphate O-acyltransferase (n-C16:1) (EC 2.3.1.51), encoded by HMPREF1414_RS06100.
- Glycerol 3-phosphate + Octadecanoyl-ACP (n-C18:0ACP) => 1-octadecanoyl-sn-glycerol 3-phosphate + acyl carrier protein in the cytoplasm. glycerol-3-phosphate acyltransferase (C18:0) (EC 2.3.1.15), encoded by WP_001877123.1 or (HMPREF1414_RS03550 and HMPREF1414_RS04995).
- 1-octadecanoyl-sn-glycerol 3-phosphate + Octadecanoyl-ACP (n-C18:0ACP) => acyl carrier protein + 1,2-dioctadecanoyl-sn-glycerol 3-phosphate in the cytoplasm. 1-octadecanoyl-sn-glycerol 3-phosphate O-acyltransferase (n-C18:0) (EC 2.3.1.51), encoded by HMPREF1414_RS06100.
- Glycerol 3-phosphate + cis-octadec-11-enoyl-[acyl-carrier protein] (n-C18:1) => 1-octadec-11-enoyl-sn-glycerol 3-phosphate + acyl carrier protein in the cytoplasm. glycerol-3-phosphate acyltransferase (C18:1) (EC 2.3.1.15), encoded by WP_001877123.1 or (HMPREF1414_RS03550 and HMPREF1414_RS04995).
- 1-octadec-11-enoyl-sn-glycerol 3-phosphate + cis-octadec-11-enoyl-[acyl-carrier protein] (n-C18:1) => acyl carrier protein + 1,2-dioctadec-11-enoyl-sn-glycerol 3-phosphate in the cytoplasm. 1-octadec-7-enoyl-sn-glycerol 3-phosphate O-acyltransferase (n-C18:1) (EC 2.3.1.51), encoded by HMPREF1414_RS06100.
- Glycerol 3-phosphate + NAD+ <=> Dihydroxyacetone phosphate + H+ + NADH in the cytoplasm. Glycerol-3-Phosphate Dehydrogenase (NAD) (EC 1.1.1.94), encoded by HMPREF1414_RS09935 or HMPREF1414_RS09935.
- Glycerol 3-phosphate + NADP+ => Dihydroxyacetone phosphate + H+ + NADPH in the cytoplasm. glycerol-3-phosphate dehydrogenase (NADP) (EC 1.1.1.94), encoded by HMPREF1414_RS09935 or HMPREF1414_RS09935.
- cholesterol + Phosphatidylcholine => lysophosphatidylcholine + cholesterol ester in the cytoplasm. Phosphatidylcholine:Sterol O-Acyltransferase (EC 2.3.1.43), encoded by HMPREF1414_RS04530.
- 2-Acyl-Sn-Glycero-3-Phosphocholine <=> lysophosphatidylcholine in the cytoplasm. Lysolecithin 2,3-acylmutase, encoded by HMPREF1414_RS08655 or HMPREF1414_RS09240 or WP_001950217.1.
- 1,2-Dianteisoheptadecanoyl-sn-glycerol + ATP => ADP + H+ + 1,2-dianteisoheptadecanoyl-sn-glycerol 3-phosphate (14-methyl-hexadecanoyl, anteiso-C17) in the cytoplasm. anteisoheptadecanoyl-Diacylglycerol kinase (EC 2.7.1.107), encoded by WP_001949169.1 or HMPREF1414_RS09640.
- 1,2-Dianteisopentadecanoyl-sn-glycerol + ATP => ADP + H+ + 1,2-dianteisopentadecanoyl-sn-glycerol 3-phosphate (12-methyl-tetradecanoyl, anteiso-C15) in the cytoplasm. anteisopentadecanoyl-Diacylglycerol kinase (EC 2.7.1.107), encoded by HMPREF1414_RS09640 or WP_001949169.1.
- 1,2-Diisoheptadecanoyl-sn-glycerol + ATP => ADP + H+ + 1,2-diisoheptadecanoyl-sn-glycerol 3-phosphate (15-methyl-hexadecanoyl, iso-C17) in the cytoplasm. isoheptadecanoyl-Diacylglycerol kinase (EC 2.7.1.107), encoded by HMPREF1414_RS09640 or WP_001949169.1.
- 1,2-Diisohexadecanoyl-sn-glycerol + ATP => ADP + H+ + 1,2-diisohexadecanoyl-sn-glycerol 3-phosphate (14-methyl-pentadecanoyl, iso-C16) in the cytoplasm. isohexadecanoyl-Diacylglycerol kinase (EC 2.7.1.107), encoded by WP_001949169.1 or HMPREF1414_RS09640.
- 1,2-Diisopentadecanoyl-sn-glycerol + ATP => ADP + H+ + 1,2-diisopentadecanoyl-sn-glycerol 3-phosphate (13-methyl-tetradecanoyl, iso-C15) in the cytoplasm. isopentadecanoyl-Diacylglycerol kinase (EC 2.7.1.107), encoded by HMPREF1414_RS09640 or WP_001949169.1.
- 1,2-Diisotetradecanoyl-sn-glycerol + ATP => ADP + H+ + 1,2-diisotetradecanoyl-sn-glycerol 3-phosphate (12-methyl-tridecanoyl, iso-C14) in the cytoplasm. isotetradecanoyl-Diacylglycerol kinase (EC 2.7.1.107), encoded by HMPREF1414_RS09640 or WP_001949169.1.
- N-methylethanolaminium phosphate(1-) + CTP + H+ <=> CDP-N-methylethanolamine + Diphosphate in the cytoplasm. CTP:N-methylethanolamine-phosphate cytidylyltransferase, encoded by HMPREF1414_RS06815.
- CTP + O-phosphonatoethanaminium(1-) + H+ => CDP-ethanolamine(1-) + Diphosphate in the cytoplasm. Phosphoethanolamine Cytidyltransferase (EC 2.7.7.14), encoded by HMPREF1414_RS09765.
- 1-alkyl 2-acylglycerol + CDP-ethanolamine(1-) + H+ => 1-alkyl 2-acylglycerol 3-phosphoethanolamine + CMP + H2O in the cytoplasm. Alkyl Acylglycerol Phosphoethanolamine Transferase, encoded by WP_001948562.1 or HMPREF1414_RS09020.